Tryptophan metabolism in Corynebacterium amycolatum SK46
Subsystem of AGORA 1.03 Corynebacterium amycolatum SK46, a genome-scale metabolic model of Corynebacterium amycolatum SK46. It holds 13 reactions and 15 genes.

1. 5-Hydroxy-L-Tryptophan Decarboxy-Lyase, EC 4.1.1.28
   5-hydroxy-L-tryptophan + H+ => CO2 + serotonin(1+)  (cytosol)
   Genes: g.2252.peg.601

2. 5-Hydroxykynurenamine Decarboxy-Lyase, EC 4.1.1.28
   5-hydroxykynurenine + H+ => 5-Hydroxykynurenamine + CO2  (cytosol)
   Genes: g.2252.peg.601

3. Acetyl Coenzyme A C-Acetyltransferase, EC 2.3.1.9
   2 Acetyl-CoA <=> Acetoacetyl-CoA + CoA  (cytosol)
   Genes: (g.2252.peg.438 or g.2252.peg.1434 or g.2252.peg.2034) or (g.2252.peg.1699 or g.2252.peg.2034 or g.2252.peg.1434)

4. anthranilate synthase, EC 4.1.3.27
   chorismate + L-glutamine => anthranilate + L-glutamate(1-) + H+ + pyruvate  (cytosol)
   Genes: 553204.6.peg.2066 or 553204.6.peg.833

5. anthranilate phosphoribosyltransferase, EC 2.4.2.18
   anthranilate + 5-Phospho-alpha-D-ribose 1-diphosphate => Diphosphate + N-(5-Phospho-D-ribosyl)anthranilate  (cytosol)
   Genes: 553204.6.peg.925

6. phosphoribosylanthranilate isomerase, EC 5.3.1.24
   N-(5-Phospho-D-ribosyl)anthranilate <=> 1-(2-Carboxyphenylamino)-1-deoxy-D-ribulose 5-phosphate  (cytosol)
   Genes: 553204.6.peg.837

7. indole-3-glycerol-phosphate synthase, EC 4.1.1.48
   1-(2-Carboxyphenylamino)-1-deoxy-D-ribulose 5-phosphate + H+ => C-(3-Indolyl)-glycerol 3-phosphate + CO2 + H2O  (cytosol)
   Genes: 553204.6.peg.831

8. tryptophan synthase (indoleglycerol phosphate), EC 4.2.1.20
   C-(3-Indolyl)-glycerol 3-phosphate + L-serine => Glyceraldehyde 3-phosphate + H2O + L-tryptophan  (cytosol)
   Genes: 553204.6.peg.1851 or 553204.6.peg.829 or 553204.6.peg.830

9. L-Tryptophan Decarboxy-Lyase, EC 4.1.1.28
   H+ + L-tryptophan => CO2 + tryptaminium  (cytosol)
   Genes: g.2252.peg.601

10. tryptophan transaminase, EC 2.6.1.27
   2-Oxoglutarate + L-tryptophan <=> L-glutamate(1-) + Indolepyruvate  (cytosol)
   Genes: 553204.6.peg.843 or 553204.6.peg.1307

11. tryptophan synthase (indoleglycerol phosphate), EC 4.1.2.8, 4.2.1.20
   C-(3-Indolyl)-glycerol 3-phosphate => Glyceraldehyde 3-phosphate + Indole  (cytosol)
   Genes: 553204.6.peg.1851 or 553204.6.peg.829 or 553204.6.peg.830

12. tryptophan synthase (indole), EC 4.2.1.122, 4.2.1.20
   Indole + L-serine => H2O + L-tryptophan  (cytosol)
   Genes: 553204.6.peg.1851 or 553204.6.peg.829 or 553204.6.peg.830

13. anthranilate synthase 2, EC 4.1.3.27
   chorismate + Ammonium => anthranilate + H2O + H+ + pyruvate  (cytosol)
   Genes: 553204.6.peg.2066 or 553204.6.peg.833